Reactions with no subsystem in an organism or community that the file does not name (part 7 of 7)
Subsystem of Model Exported from COBRA Toolbox (pwendering/COMMIT), a genome-scale metabolic model of an organism or community that the file does not name. It holds 1588 reactions and 783 genes.

reaction | equation | compartment | EC | gene rule | PMID
MNXR117687_c | Octanoyl-CoA (n-C8:0CoA) + O2 → Hydrogen peroxide + Trans-Oct-2-enoyl-CoA | cytosol | - | Soil774|Soil774.peg.1626 | -
MNXR141999_c | ATP + 6-hydroxymethyl dihydropterin ⇌ H+ + AMP + 2 Amino 4 hydroxy 6 hydroxymethyl 7 8 dihydropteridine diphosphate C7H8N5O8P2 | cytosol | - | Soil774|Soil774.peg.1641 | -
MNXR100060_c | H2O + Glycolaldehyde + NAD+ → 2 H+ + NADH + Glycolate | cytosol | - | Soil774|Soil774.peg.3191 | -
MNXR125603_c | Dihydroneopterin → Glycolaldehyde + 6-hydroxymethyl dihydropterin | cytosol | - | Soil774|Soil774.peg.1640 | -
MNXR100694_c | ATP + 6-hydroxymethyl dihydropterin → H+ + 6-hydroxymethyl-dihydropterin pyrophosphate + AMP | cytosol | - | Soil774|Soil774.peg.1641 | -
MNXR106681_c | (-)-Ureidoglycolate → Urea + Glyoxylate | cytosol | - | Soil774|Soil774.peg.2558 | -
MNXR95768_c | 2 H+ + 2 H2O + Allantoate → CO2 + 2 Ammonium + (-)-Ureidoglycolate | cytosol | - | Soil774|Soil774.peg.2194 | -
MNXR107497_c | 2 H+ + H2O + Allantoate → CO2 + 2 Ammonium + (S)-ureidoglycine | cytosol | - | Soil774|Soil774.peg.2194 | -
MNXR112934_c | H+ + NADH + O2 + Urate → 5 Hydroxyisourate + H2O + NAD+ | cytosol | - | Soil774|Soil774.peg.2355 | -
MNXR134600_c | 5 Hydroxyisourate + H2O → H+ + CO2 + Allantoin | cytosol | - | - | -
MNXR138793_c | S-Ribosyl-L-homocysteine + H2O → D-Ribose + L-Homocysteine | cytosol | - | - | -
MNXR103431_c | D-Ribose + ATP → H+ + Alpha-D-Ribose 5-phosphate + ADP | cytosol | - | Soil774|Soil774.peg.2807 | -
MNXR142014_c | CoA + O-Succinylbenzoate + ATP → H+ + Diphosphate + AMP + Succinylbenzoyl CoA | cytosol | - | Soil774|Soil774.peg.1709 | -
MNXR142018_c | Succinylbenzoyl CoA → CoA + 1,4-Dihydroxy-2-naphthoate | cytosol | - | Soil774|Soil774.peg.1371 | -
MNXR100789_c | Isocitrate → Succinate + Glyoxylate | cytosol | - | Soil774|Soil774.peg.2757 | -
MNXR105340_c | NADP+ + Isocitrate ⇌ H+ + Oxalosuccinate + NADPH | cytosol | - | Soil774|Soil774.peg.3158 | -
MNXR105305_c | H+ + Oxalosuccinate → CO2 + 2-Oxoglutarate | cytosol | - | Soil774|Soil774.peg.3158 | -
MNXR123084_c | D-threo-isocitrate + NADP+ ⇌ H+ + Oxalosuccinate + NADPH | cytosol | - | Soil774|Soil774.peg.3158 | -
MNXR95387_c | Isocitrate ⇌ H2O + cis Aconitate | cytosol | - | Soil774|Soil774.peg.666 | -
MNXR95386_c | Citrate ⇌ H2O + cis Aconitate | cytosol | - | Soil774|Soil774.peg.666 | -
MNXR115664_c | H2O + cis Aconitate ⇌ D-threo-isocitrate | cytosol | - | Soil774|Soil774.peg.666 | -
MNXR115984_c | D-threo-isocitrate + NAD+ → NADH + CO2 + 2-Oxoglutarate | cytosol | - | Soil774|Soil774.peg.2092 | -
MNXR118496_c | Citrate ⇌ D-threo-isocitrate | cytosol | - | Soil774|Soil774.peg.666 | -
MNXR96731_c | Citrate → Acetate + Oxaloacetate | cytosol | - | Soil774|Soil774.peg.2199 or Soil774|Soil774.peg.2200 | -
MNXR109252_c | Decanoyl ACP + NAD+ ⇌ H+ + NADH + Trans-Dec-2-enoyl-[acyl-carrier protein] | cytosol | - | Soil774|Soil774.peg.3407 | -
MNXR109253_c | Decanoyl ACP + NADP+ ⇌ H+ + Trans-Dec-2-enoyl-[acyl-carrier protein] + NADPH | cytosol | - | Soil774|Soil774.peg.15 or Soil774|Soil774.peg.3407 | -
MNXR109249_c | H+ + NADH + Trans-Oct-2-enoyl-[acyl-carrier protein] → NAD+ + Octanoyl ACP | cytosol | - | Soil774|Soil774.peg.3407 | -
MNXR109250_c | NADP+ + 2 Octanoyl ACP ⇌ H+ + Trans-Oct-2-enoyl-[acyl-carrier protein] + NADPH | cytosol | - | Soil774|Soil774.peg.15 or Soil774|Soil774.peg.3407 | -
MNXR109246_c | H+ + NADH + Trans-Hex-2-enoyl-[acyl-carrier protein] → Hexanoyl ACP + NAD+ | cytosol | - | Soil774|Soil774.peg.3407 | -
MNXR109247_c | Hexanoyl ACP + NADP+ ⇌ H+ + Trans-Hex-2-enoyl-[acyl-carrier protein] + NADPH | cytosol | - | Soil774|Soil774.peg.15 or Soil774|Soil774.peg.3407 | -
MNXR108883_c | 2 H+ + NADH + But-2-enoyl-[acyl-carrier protein] → Butyryl ACP + NAD+ | cytosol | - | Soil774|Soil774.peg.3407 | -
MNXR108884_c | Butyryl ACP + NADP+ ⇌ H+ + But-2-enoyl-[acyl-carrier protein] + NADPH | cytosol | - | Soil774|Soil774.peg.15 or Soil774|Soil774.peg.3407 | -
MNXR107368_c | H2O + L-Isoleucine + NAD+ ⇌ H+ + NADH + Ammonium + (S)-3-Methyl-2-oxopentanoate | cytosol | - | Soil774|Soil774.peg.77 | -
MNXR97360_c | (R)-2,3-Dihydroxy-3-methylpentanoate → H2O + R 2 Oxo 3 methylpentanoate | cytosol | - | - | -
MNXR100816_c | H2O + L-Isoleucine + NAD+ ⇌ H+ + NADH + Ammonium + R 2 Oxo 3 methylpentanoate | cytosol | - | Soil774|Soil774.peg.77 | -
MNXR95377_c | H2O + N2-Acetyl-L-ornithine → Acetate + Ornithine | cytosol | - | Soil774|Soil774.peg.3451 | -
MNXR138013_c | CoA + H2O → 2 H+ + Adenosine 3',5'-bisphosphate + Pantetheine 4'-phosphate | cytosol | - | Soil774|Soil774.peg.1473 | -
MNXR95450_c | AMP + ATP ⇌ 2 ADP | cytosol | - | Soil774|Soil774.peg.3712 | -
MNXR95452_c | AMP + GTP ⇌ GDP + ADP | cytosol | - | Soil774|Soil774.peg.3712 | -
MNXR95444_c | ATP → Diphosphate + CAMP | cytosol | - | Soil774|Soil774.peg.2640 | -
MNXR95886_c | H2O + CAMP → H+ + AMP | cytosol | - | Soil774|Soil774.peg.1751 | -
MNXR95708_c | Methanol + NAD+ ⇌ H+ + NADH + Formaldehyde | cytosol | - | - | -
MNXR95751_c | H2O + NAD+ + Propanal → 2 H+ + NADH + Propionate (n-C3:0) | cytosol | - | Soil774|Soil774.peg.3191 | -
MNXR95222_c | CoA + Propionate (n-C3:0) + ATP → Diphosphate + AMP + Propanoyl-CoA | cytosol | - | Soil774|Soil774.peg.1477 or Soil774|Soil774.peg.1986 | -
MNXR96130_c | H+ + H2O + ATP → Ammonium + ITP | cytosol | - | none (spontaneous) | -
MNXR96697_c | NAD+ + Choline → H+ + NADH + Betaine aldehyde | cytosol | - | Soil774|Soil774.peg.701 | -
MNXR96803_c | H+ + H2O + CMP → Ammonium + UMP | cytosol | - | Soil774|Soil774.peg.2115 | -
MNXR96827_c | Carbon monoxide + H2O + 2 Ferredoxin (oxidized) 2[4Fe-4S] → 2 H+ + CO2 + 2 Ferredoxin (reduced) 2[4Fe-4S] | cytosol | - | Soil774|Soil774.peg.3644 and Soil774|Soil774.peg.3645 and Soil774|Soil774.peg.3646 | -
MNXR97880_c | H2 + 2 Ferredoxin (oxidized) 2[4Fe-4S] ⇌ 2 H+ + 2 Ferredoxin (reduced) 2[4Fe-4S] | cytosol | - | - | -
MNXR126297_c | H2O + GTP → Diphosphate + Cyclic pyranopterin monophosphate | cytosol | - | Soil774|Soil774.peg.235 or (Soil774|Soil774.peg.235 and Soil774|Soil774.peg.3400) | -
MNXR96966_c | 0.5 O2 + 2 Ferrocytochrome c C42H53FeN8O6S2 → H2O + 2 Ferricytochrome c C42H52FeN8O6S2 | cytosol | - | Soil774|Soil774.peg.1915 and Soil774|Soil774.peg.1921 and Soil774|Soil774.peg.1922 and Soil774|Soil774.peg.3371 | -
MNXR97353_c | 2 GTP → 2 Diphosphate + Cyclic diguanosine monophosphate | cytosol | - | Soil774|Soil774.peg.1409 or Soil774|Soil774.peg.1512 or Soil774|Soil774.peg.1513 or Soil774|Soil774.peg.2264 or Soil774|Soil774.peg.2265 or Soil774|Soil774.peg.2332 or Soil774|Soil774.peg.2374 or Soil774|Soil774.peg.240 or Soil774|Soil774.peg.439 | -
MNXR96524_c | H2O + Cyclic diguanosine monophosphate → H+ + 5-Phosphoguanylyl(3->5)guanosine | cytosol | - | Soil774|Soil774.peg.1409 or Soil774|Soil774.peg.2332 or Soil774|Soil774.peg.2636 or Soil774|Soil774.peg.296 | -
MNXR101036_c | H2O + 5-Phosphoguanylyl(3->5)guanosine → H+ + 2 GMP | cytosol | - | - | -
MNXR97418_c | Ubiquinone-8 + (S)-Dihydroorotate → Ubiquinol-8 + Orotate | cytosol | - | Soil774|Soil774.peg.628 | -
MNXR97426_c | (S)-Dihydroorotate + O2 → Hydrogen peroxide + Orotate | cytosol | - | Soil774|Soil774.peg.626 | -
MNXR99130_c | H2O + Tetradecenoyl-CoA (n-C14:1CoA) → H+ + CoA + Tetradecenoate (n-C14:1) | cytosol | - | Soil774|Soil774.peg.648 | -
MNXR99561_e | 4 H+ + 4 Fe2+ + O2 → 4 Fe3+ + 2 H2O | extracellular space | - | Soil774|Soil774.peg.1131 | -
MNXR100390_c | ATP + D-Gluconate → H+ + 6-Phospho-D-gluconate + ADP | cytosol | - | Soil774|Soil774.peg.1404 | -
MNXR100413_c | H2O + Glycerophosphoglycerol → H+ + Glycerol 3-phosphate + Glycerol | cytosol | - | Soil774|Soil774.peg.3112 or Soil774|Soil774.peg.867 | -
MNXR138491_c | H2O + GTP → H+ + Formate + 2-Amino-4-hydroxy-6-(erythro-1,2,3-trihydroxypropyl)dihydropteridine triphosphate | cytosol | - | Soil774|Soil774.peg.1638 | -
MNXR138250_c | H2O + 2-Amino-4-hydroxy-6-(erythro-1,2,3-trihydroxypropyl)dihydropteridine triphosphate → H+ + Diphosphate + Dihydroneopterin monophosphate | cytosol | - | Soil774|Soil774.peg.2604 or Soil774|Soil774.peg.487 or Soil774|Soil774.peg.658 | -
MNXR126238_c | Dihydroneopterin monophosphate + H2O → Dihydroneopterin + Phosphate | cytosol | - | Soil774|Soil774.peg.1883 or Soil774|Soil774.peg.2604 | -
MNXR100454_c | 3 H2O + GTP → 2 H+ + Diphosphate + Formate + 2 5 Diamino 6 hydroxy 4 5 phosphoribosylamino pyrimidine | cytosol | - | Soil774|Soil774.peg.3455 or Soil774|Soil774.peg.3731 | -
MNXR97430_c | H+ + H2O + 2 5 Diamino 6 hydroxy 4 5 phosphoribosylamino pyrimidine → Ammonium + 5-Amino-6-(5'-phosphoribosylamino)uracil | cytosol | - | Soil774|Soil774.peg.3452 | -
MNXR95898_c | H+ + 5-Amino-6-(5'-phosphoribosylamino)uracil + NADPH → 5-Amino-6-(5'-phosphoribitylamino)uracil + NADP+ | cytosol | - | Soil774|Soil774.peg.160 | -
MNXR96145_c | 5-Amino-6-(5'-phosphoribitylamino)uracil + H2O → 4-(1-D-Ribitylamino)-5-aminouracil + Phosphate | cytosol | - | - | -
MNXR100455_c | 3 H2O + GTP → 2 H+ + Diphosphate + Formate + 2,5-Diamino-6-(ribosylamino)-4-(3H)-pyrimidinone 5'-phosphate | cytosol | - | Soil774|Soil774.peg.3731 | -
MNXR97435_c | H+ + H2O + 2,5-Diamino-6-(ribosylamino)-4-(3H)-pyrimidinone 5'-phosphate → Ammonium + 5-Amino-6-(5'-phosphoribosylamino)uracil | cytosol | - | Soil774|Soil774.peg.3452 | -
MNXR100458_c | 2 H2O + GTP → 2 H+ + GMP + 2 Phosphate | cytosol | - | Soil774|Soil774.peg.3526 | -
MNXR100459_c | H+ + H2O + GTP → Ammonium + XTP | cytosol | - | none (spontaneous) | -
MNXR138659_c | XTP + H2O → H+ + Diphosphate + Xanthosine 5'-phosphate | cytosol | - | Soil774|Soil774.peg.2934 | -
MNXR102051_c | XTP + H2O → H+ + Diphosphate + XMP | cytosol | - | Soil774|Soil774.peg.2934 | -
MNXR100463_c | GTP → Diphosphate + 3',5'-Cyclic GMP | cytosol | - | - | -
MNXR100078_c | H2O + 3',5'-Cyclic GMP → H+ + GMP | cytosol | - | Soil774|Soil774.peg.1751 | -
MNXR100546_c_2 | (S)-3-Hydroxydodecanoyl-CoA + NAD+ → H+ + NADH + 3-Oxododecanoyl-CoA | cytosol | - | Soil774|Soil774.peg.271 or Soil774|Soil774.peg.651 | -
MNXR95199_c_2 | CoA + 3-Oxododecanoyl-CoA → Decanoyl-CoA (n-C10:0CoA) + Acetyl-CoA | cytosol | - | Soil774|Soil774.peg.645 or Soil774|Soil774.peg.650 | -
MNXR95298_c | Decanoyl-CoA (n-C10:0CoA) + FAD ⇌ FADH2 + Trans-Dec-2-enoyl-CoA | cytosol | - | Soil774|Soil774.peg.2225 or Soil774|Soil774.peg.2300 or Soil774|Soil774.peg.2793 or Soil774|Soil774.peg.3053 or Soil774|Soil774.peg.3054 or Soil774|Soil774.peg.3306 or Soil774|Soil774.peg.3434 or Soil774|Soil774.peg.771 | -
MNXR95312_c | Decanoyl CoA + NAD+ ⇌ H+ + NADH + Trans-Dec-2-enoyl-CoA | cytosol | - | Soil774|Soil774.peg.163 or Soil774|Soil774.peg.3052 | -
MNXR97889_c | H2O + Trans-Dec-2-enoyl-CoA → (S)-3-Hydroxydecanoyl-CoA | cytosol | - | Soil774|Soil774.peg.651 | -
MNXR100545_c_2 | (S)-3-Hydroxydecanoyl-CoA + NAD+ → H+ + NADH + 3-Oxodecanoyl-CoA | cytosol | - | Soil774|Soil774.peg.271 or Soil774|Soil774.peg.651 | -
MNXR95198_c_2 | CoA + 3-Oxodecanoyl-CoA → Acetyl-CoA + Octanoyl-CoA (n-C8:0CoA) | cytosol | - | Soil774|Soil774.peg.645 or Soil774|Soil774.peg.650 | -
MNXR109095_c | FAD + Decanoyl CoA ⇌ FADH2 + Trans-Dec-2-enoyl-CoA | cytosol | - | Soil774|Soil774.peg.1626 or Soil774|Soil774.peg.3249 or Soil774|Soil774.peg.163 or Soil774|Soil774.peg.3221 or Soil774|Soil774.peg.3052 or Soil774|Soil774.peg.3123 or Soil774|Soil774.peg.1361 or Soil774|Soil774.peg.2300 or Soil774|Soil774.peg.3434 or Soil774|Soil774.peg.1240 | -
MNXR99127_c | Decanoyl-CoA (n-C10:0CoA) + H2O → H+ + CoA + Decanoate (n-C10:0) | cytosol | - | Soil774|Soil774.peg.648 | -
MNXR95200_c | CoA + 3-Oxododecanoyl-CoA → Acetyl-CoA + Decanoyl CoA | cytosol | - | Soil774|Soil774.peg.1141 or Soil774|Soil774.peg.3001 or Soil774|Soil774.peg.2311 or Soil774|Soil774.peg.911 or Soil774|Soil774.peg.650 | -
MNXR100549_c_2 | (S)-3-Hydroxyoctadecanoyl-CoA + NAD+ → H+ + NADH + 3-Oxooctadecanoyl-CoA | cytosol | - | Soil774|Soil774.peg.651 | -
MNXR138623_c | D-Mannitol + NAD+ → H+ + NADH + D-Fructose | cytosol | - | Soil774|Soil774.peg.1282 | -
MNXR101676_c | D-Mannitol + NAD+ ⇌ H+ + NADH + D-Mannose | cytosol | - | Soil774|Soil774.peg.1282 | -
MNXR138046_c | D-Mannose + ATP → H+ + ADP + D-Mannose 6-phosphate | cytosol | - | Soil774|Soil774.peg.1879 | -
MNXR138622_c | H2O + D-Mannose 6-phosphate → D-Mannose + Phosphate | cytosol | - | Soil774|Soil774.peg.478 | -
MNXR101861_c | H2O + NAD+ → 2 H+ + AMP + NMN | cytosol | - | Soil774|Soil774.peg.1307 or Soil774|Soil774.peg.2135 or Soil774|Soil774.peg.2923 | -
MNXR95841_c | H+ + ATP + NMN → Diphosphate + NAD+ | cytosol | - | Soil774|Soil774.peg.3575 | -
MNXR101970_c | H2O + NMN → N Ribosylnicotinamide + Phosphate | cytosol | - | Soil774|Soil774.peg.823 or Soil774|Soil774.peg.822 | -
MNXR104069_c | N Ribosylnicotinamide + ATP → H+ + NMN + ADP | cytosol | - | Soil774|Soil774.peg.3013 | -
MNXR101969_c | H2O + NMN → 2 Ammonium + Nicotinate D-ribonucleotide | cytosol | - | Soil774|Soil774.peg.820 | -
MNXR103048_c | N Ribosylnicotinamide + Phosphate → H+ + Nicotinamide + Alpha-D-Ribose 1-phosphate | cytosol | - | Soil774|Soil774.peg.3203 | -
MNXR101977_c | H2O + Nicotinamide → Ammonium + Nicotinate | cytosol | - | Soil774|Soil774.peg.18 or Soil774|Soil774.peg.2919 | -
MNXR101870_c | H+ + NADH + Ubiquinone → Ubiquinol + NAD+ | cytosol | - | Soil774|Soil774.peg.1718 and Soil774|Soil774.peg.1719 and Soil774|Soil774.peg.1720 and Soil774|Soil774.peg.1721 and Soil774|Soil774.peg.1722 and Soil774|Soil774.peg.1723 and Soil774|Soil774.peg.1725 and Soil774|Soil774.peg.1726 and Soil774|Soil774.peg.1727 and Soil774|Soil774.peg.1728 and Soil774|Soil774.peg.1729 and Soil774|Soil774.peg.1730 and Soil774|Soil774.peg.1731 | -
MNXR101871_c | H+ + NADH + Menaquinone 7 → Menaquinol 7 + NAD+ | cytosol | - | Soil774|Soil774.peg.90 | -
MNXR101872_c | H+ + NADH + Ubiquinone-8 → Ubiquinol-8 + NAD+ | cytosol | - | Soil774|Soil774.peg.252 or Soil774|Soil774.peg.90 or (Soil774|Soil774.peg.1718 and Soil774|Soil774.peg.1719 and Soil774|Soil774.peg.1720 and Soil774|Soil774.peg.1721 and Soil774|Soil774.peg.1722 and Soil774|Soil774.peg.1723 and Soil774|Soil774.peg.1725 and Soil774|Soil774.peg.1726 and Soil774|Soil774.peg.1727 and Soil774|Soil774.peg.1728 and Soil774|Soil774.peg.1729 and Soil774|Soil774.peg.1730 and Soil774|Soil774.peg.1731) | -
MNXR101882_c | ATP + NAD+ → H+ + NADP+ + ADP | cytosol | - | Soil774|Soil774.peg.481 | -
MNXR101888_c | H2O + NAD+ → H+ + Nicotinamide + ADPribose | cytosol | - | - | -
MNXR95480_c | H2O + ADPribose → 2 H+ + AMP + Alpha-D-Ribose 5-phosphate | cytosol | - | Soil774|Soil774.peg.2923 or Soil774|Soil774.peg.487 or Soil774|Soil774.peg.658 or Soil774|Soil774.peg.840 | -
MNXR101891_c | H+ + Ubiquinone-8 + NADPH → Ubiquinol-8 + NADP+ | cytosol | - | Soil774|Soil774.peg.2594 | -
MNXR101898_c | NADPH + NAD+ → NADH + NADP+ | cytosol | - | Soil774|Soil774.peg.1352 and Soil774|Soil774.peg.1353 | -
MNXR101948_c | H+ ⇌ | cytosol | - | none (spontaneous) | -
MNXR101949_c | H+ + Ammonium hydroxide ⇌ Ammonium + H2O | cytosol | - | - | -
MNXR102034_c | H2O + CMP → Cytidine + Phosphate | cytosol | - | Soil774|Soil774.peg.969 | -
MNXR97039_c | H+ + H2O + Cytidine → Ammonium + Uridine | cytosol | - | Soil774|Soil774.peg.3181 | -
MNXR97041_c | ATP + Cytidine → H+ + CMP + ADP | cytosol | - | Soil774|Soil774.peg.300 | -
MNXR97042_c | Cytidine + GTP → H+ + GDP + CMP | cytosol | - | Soil774|Soil774.peg.300 | -
MNXR102037_c | AMP + H2O → Adenosine + Phosphate | cytosol | - | Soil774|Soil774.peg.969 | -
MNXR96131_c | H2O + ATP → H+ + ADP + Phosphate | cytosol | - | Soil774|Soil774.peg.1230 or Soil774|Soil774.peg.2176 or Soil774|Soil774.peg.585 | -
MNXR102043_c | H2O + GTP → H+ + GDP + Phosphate | cytosol | - | Soil774|Soil774.peg.1230 | -
MNXR102052_c | H2O + GTP → H+ + Diphosphate + GMP | cytosol | - | Soil774|Soil774.peg.417 or Soil774|Soil774.peg.658 | -
MNXR102054_c | H2O + ATP → H+ + Diphosphate + AMP | cytosol | - | Soil774|Soil774.peg.417 | -
MNXR102058_c | H2O + GTP → Inorganic triphosphate + Guanosine | cytosol | - | Soil774|Soil774.peg.1039 | -
MNXR102190_c | H+ + Orotidine 5'-phosphate → CO2 + UMP | cytosol | - | Soil774|Soil774.peg.625 | -
MNXR102563_e | H2O + Phosphatidylglycerophosphate (dihexadecanoyl, n-C16:0) → Phosphatidylglycerol (dihexadecanoyl, n-C16:0) + Phosphate | extracellular space | - | - | -
MNXR102984_e | H2O + Phosphatidylglycerol (dihexadecanoyl, n-C16:0) → H+ + Hexadecanoate (n-C16:0) + 2-Acyl-sn-glycero-3-phosphoglycerol (n-C16:0) | extracellular space | - | - | -
MNXR103006_e | H2O + Phosphatidylglycerol (dihexadecanoyl, n-C16:0) → H+ + Hexadecanoate (n-C16:0) + 1-Acyl-sn-glycero-3-phosphoglycerol (n-C16:0) | extracellular space | - | - | -
MNXR101158_e | H2O + 1-Acyl-sn-glycero-3-phosphoglycerol (n-C16:0) → H+ + Hexadecanoate (n-C16:0) + Glycerophosphoglycerol | extracellular space | - | - | -
MNXR102974_e | H2O + Phosphatidylethanolamine (didodecanoyl, n-C12:0) → H+ + Dodecanoate (n-C12:0) + 2-Acyl-sn-glycero-3-phosphoethanolamine (n-C12:0) | extracellular space | - | - | -
MNXR102975_e | H2O + Phosphatidylethanolamine (ditetradecanoyl, n-C14:0) → H+ + Tetradecanoate (n-C14:0) + 2-Acyl-sn-glycero-3-phosphoethanolamine (n-C14:0) | extracellular space | - | - | -
MNXR102976_e | H2O + Phosphatidylethanolamine (ditetradec-7-enoyl, n-C14:1) → H+ + 2-Acyl-sn-glycero-3-phosphoethanolamine (n-C14:1) + Tetradecenoate (n-C14:1) | extracellular space | - | - | -
MNXR102977_e | H2O + Phosphatidylethanolamine (dihexadecanoyl, n-C16:0) → H+ + Hexadecanoate (n-C16:0) + 2-Acyl-sn-glycero-3-phosphoethanolamine (n-C16:0) | extracellular space | - | - | -
MNXR102978_e | H2O + Phosphatidylethanolamine (dihexadec-9enoyl, n-C16:1) → H+ + 2-Acyl-sn-glycero-3-phosphoethanolamine (n-C16:1) + Hexadecenoate (n-C16:1) | extracellular space | - | - | -
MNXR102979_e | H2O + Phosphatidylethanolamine (dioctadecanoyl, n-C18:0) → H+ + Octadecanoate (n-C18:0) + 2-Acyl-sn-glycero-3-phosphoethanolamine (n-C18:0) | extracellular space | - | - | -
MNXR102980_e | H2O + Phosphatidylethanolamine (dioctadec-11-enoyl, n-C18:1) → H+ + Octadecenoate (n-C18:1) + 2-Acyl-sn-glycero-3-phosphoethanolamine (n-C18:1) | extracellular space | - | - | -
MNXR102981_e | Phosphatidylglycerol (didodecanoyl, n-C12:0) + H2O → H+ + Dodecanoate (n-C12:0) + 2-Acyl-sn-glycero-3-phosphoglycerol (n-C12:0) | extracellular space | - | - | -
MNXR102982_e | H2O + Phosphatidylglycerol (ditetradecanoyl, n-C14:0) → H+ + Tetradecanoate (n-C14:0) + 2-Acyl-sn-glycero-3-phosphoglycerol (n-C14:0) | extracellular space | - | - | -
MNXR102983_e | H2O + Phosphatidylglycerol (ditetradec-7-enoyl, n-C14:1) → H+ + 2-Acyl-sn-glycero-3-phosphoglycerol (n-C14:1) + Tetradecenoate (n-C14:1) | extracellular space | - | - | -
MNXR102985_e | H2O + Phosphatidylglycerol (dihexadec-9-enoyl, n-C16:1) → H+ + 2-Acyl-sn-glycero-3-phosphoglycerol (n-C16:1) + Hexadecenoate (n-C16:1) | extracellular space | - | - | -
MNXR102986_e | H2O + Phosphatidylglycerol (dioctadecanoyl, n-C18:0) → H+ + 2-Acyl-sn-glycero-3-phosphoglycerol (n-C18:0) + Octadecanoate (n-C18:0) | extracellular space | - | - | -
MNXR102987_e | Phosphatidylglycerol (dioctadec-11-enoyl, n-C18:1) + H2O → H+ + Octadecenoate (n-C18:1) + 2-Acyl-sn-glycero-3-phosphoglycerol (n-C18:1) | extracellular space | - | - | -
MNXR102992_e | 1,2-dihexadecanoyl-sn-glycerol 3-phosphate + H2O → H+ + Hexadecanoate (n-C16:0) + 1-hexadecanoyl-sn-glycerol 3-phosphate | extracellular space | - | - | -
MNXR101144_e | H2O + 1-hexadecanoyl-sn-glycerol 3-phosphate → H+ + Hexadecanoate (n-C16:0) + Glycerol 3-phosphate | extracellular space | - | - | -
MNXR100808_c | Diphosphate + H2O → H+ + 2 Phosphate | cytosol | - | Soil774|Soil774.peg.1632 or Soil774|Soil774.peg.1668 or Soil774|Soil774.peg.421 | -
MNXR103113_c | Diphosphate + ATP → Inorganic triphosphate + ADP | cytosol | - | Soil774|Soil774.peg.104 or Soil774|Soil774.peg.792 | -
MNXR103114_c | ATP + Phosphate → Diphosphate + ADP | cytosol | - | Soil774|Soil774.peg.792 | -
MNXR103159_c | Methanol + Hydrogen peroxide → 2 H2O + Formaldehyde | cytosol | - | Soil774|Soil774.peg.2437 | -
MNXR103394_c | H+ + Ubiquinone + NADPH → Ubiquinol + NADP+ | cytosol | - | Soil774|Soil774.peg.2654 | -
MNXR104240_c | H+ + ATP + Sulfate → Diphosphate + Adenosine 5'-phosphosulfate | cytosol | - | Soil774|Soil774.peg.1086 or (Soil774|Soil774.peg.135 and Soil774|Soil774.peg.136) | -
MNXR95159_c | Adenosine 5'-phosphosulfate + ATP → H+ + 3'-Phosphoadenylyl sulfate + ADP | cytosol | - | Soil774|Soil774.peg.144 or Soil774|Soil774.peg.168 or (Soil774|Soil774.peg.135 and Soil774|Soil774.peg.136) | -
MNXR96322_c | H2O + 3'-Phosphoadenylyl sulfate ⇌ Adenosine 5'-phosphosulfate + Phosphate | cytosol | - | Soil774|Soil774.peg.411 | -
MNXR104241_c | H2O + ATP + GTP + Sulfate ⇌ Diphosphate + Adenosine 5'-phosphosulfate + GDP + Phosphate | cytosol | - | Soil774|Soil774.peg.1086 or Soil774|Soil774.peg.2580 or Soil774|Soil774.peg.3675 or (Soil774|Soil774.peg.135 and Soil774|Soil774.peg.136) | -
MNXR138822_c | D-Sorbitol + NAD+ → H+ + NADH + D-Fructose | cytosol | - | Soil774|Soil774.peg.907 | -
MNXR104300_c | N-Succinyl-LL-2,6-diaminoheptanedioate + H2O → Succinate + LL-2,6-Diaminoheptanedioate | cytosol | - | Soil774|Soil774.peg.2196 or Soil774|Soil774.peg.2832 or Soil774|Soil774.peg.3451 or Soil774|Soil774.peg.69 | -
MNXR104630_c | Ubiquinone-8 + FADH2 → H+ + Ubiquinol-8 + FAD | cytosol | - | Soil774|Soil774.peg.3171 or (Soil774|Soil774.peg.3166 and Soil774|Soil774.peg.3167) or Soil774|Soil774.peg.3170 | -
MNXR141951_c | H+ + H2O + 2 Phenylacetamide ⇌ Ammonium + PACT | cytosol | - | Soil774|Soil774.peg.2657 | -
MNXR141950_c | CoA + ATP + PACT → 2 H+ + Diphosphate + AMP + Phenylacetyl-CoA | cytosol | - | Soil774|Soil774.peg.1252 | -
MNXR102614_c | H2O + Phenylacetyl-CoA → H+ + CoA + Phenylacetic acid | cytosol | - | Soil774|Soil774.peg.1255 | -
MNXR102315_c | CoA + ATP + Phenylacetic acid → Diphosphate + AMP + Phenylacetyl-CoA | cytosol | - | Soil774|Soil774.peg.1252 | -
MNXR95813_c | H2O + 2 Phenylacetamide ⇌ 2 Ammonium + Phenylacetic acid | cytosol | - | Soil774|Soil774.peg.1762 or Soil774|Soil774.peg.2075 | -
MNXR106659_c | NADP+ + Pretyrosine → CO2 + NADPH + L-Tyrosine | cytosol | - | Soil774|Soil774.peg.498 | -
MNXR141834_c | 3 H2O + GTP → 3 H+ + Diphosphate + Formate + 2 5 Diamino 6 5 phosphoribosylamino 4 pyrimidineone | cytosol | - | Soil774|Soil774.peg.2452 or Soil774|Soil774.peg.3731 or Soil774|Soil774.peg.3455 | -
MNXR141996_c | H+ + H2O + 2 5 Diamino 6 5 phosphoribosylamino 4 pyrimidineone → Ammonium + 5-Amino-6-(5'-phosphoribosylamino)uracil | cytosol | - | Soil774|Soil774.peg.3452 or (Soil774|Soil774.peg.3732 and Soil774|Soil774.peg.3452) | -
MNXR95465_c | ATP + Adenosyl cobinamide ⇌ H+ + ADP + Adenosyl cobinamide phosphate | cytosol | - | Soil774|Soil774.peg.976 | -
MNXR110348_c | GTP + Adenosyl cobinamide ⇌ H+ + GDP + Adenosyl cobinamide phosphate | cytosol | - | Soil774|Soil774.peg.976 | -
MNXR100453_c | H2O + GTP → H+ + Formate + 7 8 Dihydroneopterin 3 triphosphate | cytosol | - | Soil774|Soil774.peg.1638 | -
MNXR96455_c | 2 Hydrogen peroxide → 2 H2O + O2 | cytosol | - | Soil774|Soil774.peg.958 or Soil774|Soil774.peg.2437 | -
MNXR134508_c | 2 3 Dihydroxy 3 methylvalerate → H2O + (S)-3-Methyl-2-oxopentanoate | cytosol | - | Soil774|Soil774.peg.2119 | -
MNXR141961_c | H+ + ADP + deoxyribose 5 phosphate ⇌ Deoxyribose + ATP | cytosol | - | Soil774|Soil774.peg.539 | -
MNXR126494_c | Deoxyribose + ATP → H+ + 2-Deoxy-D-ribose 5-phosphate + ADP | cytosol | - | Soil774|Soil774.peg.2807 | -
MNXR97787_c | 2-Deoxy-D-ribose 5-phosphate → Glyceraldehyde 3-phosphate + Acetaldehyde | cytosol | - | Soil774|Soil774.peg.3192 | -
MNXR99561_c | 4 H+ + 4 Fe2+ + O2 ⇌ 4 Fe3+ + 2 H2O | cytosol | - | Soil774|Soil774.peg.1391 | -
MNXR142315_c | H+ + H2O + L 2 Lysophosphatidylethanolamine → Octadecanoate (n-C18:0) + Glycerophosphoethanolamine | cytosol | - | Soil774|Soil774.peg.3421 | -
MNXR100010_c | Stachyose + H2O → D-Galactose + Raffinose | cytosol | - | Soil774|Soil774.peg.2725 | -
MNXR103419_c | H2O + Raffinose → Sucrose + D-Galactose | cytosol | - | Soil774|Soil774.peg.2725 | -
MNXR138841_c | Sucrose + H2O → D-Glucose + D-Fructose | cytosol | - | - | -
MNXR140540_c | 2 Sucrose + ATP ⇌ H+ + ADP + Sucrose 6-phosphate | cytosol | - | Soil774|Soil774.peg.2725 | -
MNXR138350_c | H2O + Sucrose 6-phosphate → 2 D-Glucose 6-phosphate + 2 D-Fructose | cytosol | - | Soil774|Soil774.peg.2769 | -
MNXR139979_c | 2 Sucrose + H2O → beta-D-fructofuranose + D-glucopyranose | cytosol | - | Soil774|Soil774.peg.2770 | -
MNXR139103_c | H2O + Raffinose → Melibiose + D-Fructose | cytosol | - | Soil774|Soil774.peg.2769 | -
MNXR138935_c | H2O + GTP → Formamidopyrimidine nucleoside triphosphate | cytosol | - | Soil774|Soil774.peg.1638 | -
MNXR107913_c | H+ + ALCTT + NADPH ⇌ NADP+ + 2 3 Dihydroxy isovalerate | cytosol | - | Soil774|Soil774.peg.2109 | -
MNXR106867_c | 2 3 Dihydroxy isovalerate → H2O + 3-Methyl-2-oxobutanoate | cytosol | - | Soil774|Soil774.peg.2119 | -
MNXR106658_c | Pretyrosine + NAD+ → NADH + CO2 + L-Tyrosine | cytosol | - | Soil774|Soil774.peg.498 | -
MNXR139975_c | H2O → Glycogen + D-glucopyranose | cytosol | - | Soil774|Soil774.peg.1756 | -
MNXR140247_c | Phosphate → α-D-glucopyranose 1-phosphate + a maltodextrin | cytosol | - | Soil774|Soil774.peg.1124 | -
MNXR113370_c | (2S)-ethylmalonyl-CoA ⇌ (2R)-ethylmalonyl-CoA | cytosol | - | Soil774|Soil774.peg.1142 | -
MNXR112724_c | (2R)-ethylmalonyl-CoA → (2S)-Methylsuccinyl-CoA | cytosol | - | Soil774|Soil774.peg.1162 | -
MNXR122568_c | H+ + (2S)-Methylsuccinyl-CoA + an oxidized electron-transfer flavoprotein → 2-methylfumaryl-CoA + a reduced electron-transfer flavoprotein | cytosol | - | Soil774|Soil774.peg.3306 | -
MNXR140934_c | Phosphate → α-D-glucopyranose 1-phosphate + a 1,4-α-D-glucan | cytosol | - | Soil774|Soil774.peg.1124 | -
MNXR106950_c | HMG CoA → Acetoacetate + Acetyl-CoA | cytosol | - | Soil774|Soil774.peg.2615 | -
MNXR112370_c | H+ + NADPH + 2,5-didehydro-D-gluconate → 2-keto-L-gulonate + NADP+ | cytosol | - | Soil774|Soil774.peg.536 or Soil774|Soil774.peg.2182 | -
MNXR123252_c | O2 + (S)-2-hydroxyglutarate → 2-Oxoglutarate + Hydrogen peroxide | cytosol | - | Soil774|Soil774.peg.3245 | -
MNXR100088_c | ATP + GDP → Guanosine 3',5'-bis(diphosphate) + AMP | cytosol | - | Soil774|Soil774.peg.3526 | -
MNXR103109_c | Guanosine 3',5'-bis(diphosphate) + H2O → H+ + Diphosphate + GDP | cytosol | - | Soil774|Soil774.peg.3526 | -
MNXR96119_c | ATP + GDP → GTP + ADP | cytosol | - | Soil774|Soil774.peg.2165 | -
MNXR105262_c | xylitol + NAD+ ⇌ H+ + NADH + D-Xylulose | cytosol | - | Soil774|Soil774.peg.901 or Soil774|Soil774.peg.906 or Soil774|Soil774.peg.907 | -
MNXR132633_c | D-Xylose ⇌ D-Xylulose | cytosol | - | Soil774|Soil774.peg.1397 | -
MNXR105253_c | D-Xylopyranose ⇌ D-Xylulose | cytosol | - | Soil774|Soil774.peg.1397 | -
MNXR99987_c | ⇌ | several | - | Soil774|Soil774.peg.1583 | -
MNXR123487_c | H+ + NADPH + 3-oxo-behenoyl-ACPs → NADP+ + R-3-hydroxybehenoyl-ACPs | cytosol | - | Soil774|Soil774.peg.3406 | -
MNXR123304_c | Ubiquinone + (S)-Dihydroorotate → Ubiquinol + Orotate | cytosol | - | Soil774|Soil774.peg.628 | -
MNXR115842_c | (S)-Dihydroorotate + an electron-transfer quinone → Orotate + an electron-transfer quinol | cytosol | - | Soil774|Soil774.peg.628 | -
MNXR103440_c | all-trans-retinol + NADP+ ⇌ H+ + all-trans-retinal + NADPH | cytosol | - | Soil774|Soil774.peg.2233 or Soil774|Soil774.peg.2440 | -
MNXR103439_c | all-trans-retinol + NAD+ ⇌ H+ + NADH + all-trans-retinal | cytosol | - | Soil774|Soil774.peg.946 or Soil774|Soil774.peg.2947 or Soil774|Soil774.peg.307 or Soil774|Soil774.peg.1596 or Soil774|Soil774.peg.3653 | -
MNXR140180_c | Cellobiose + H2O → 2 D-glucopyranose | cytosol | - | Soil774|Soil774.peg.2362 | -
MNXR123242_c | 2 Ubiquinol + O2 → 2 Ubiquinone + 2 H2O | cytosol | - | Soil774|Soil774.peg.832 or Soil774|Soil774.peg.833 | -
RXN-19778_c | Ubiquinol + Hydrogen peroxide → Ubiquinone + 2 H2O | cytosol | - | Soil774|Soil774.peg.833 | -
MNXR106753_c | CoA + ATP + Propionate → Diphosphate + AMP + Propanoyl-CoA | cytosol | - | Soil774|Soil774.peg.1477 | -
MNXR120864_c | Carbon monoxide + H2O + an electron-transfer quinone → CO2 + an electron-transfer quinol | cytosol | - | Soil774|Soil774.peg.3646 | -
MNXR97424_c | (S)-Dihydroorotate + NAD+ → H+ + NADH + Orotate | cytosol | - | Soil774|Soil774.peg.626 | -
MNXR100551_c | L-3-HYDROXYACYL-COA + NAD+ ⇌ H+ + NADH + a 2,3,4-saturated 3-oxoacyl-CoA | cytosol | - | Soil774|Soil774.peg.271 or Soil774|Soil774.peg.2310 | -
MNXR95249_c | 2 N Acetyl D glucosamine + ATP → H+ + 2 N-Acetyl-D-glucosamine 6-phosphate + ADP | cytosol | - | Soil774|Soil774.peg.1879 | -
MNXR106443_c | H2O + NADP+ + 2,5-dioxopentanoate → 2 H+ + 2-Oxoglutarate + NADPH | cytosol | - | Soil774|Soil774.peg.3191 or Soil774|Soil774.peg.1552 or Soil774|Soil774.peg.3686 or Soil774|Soil774.peg.3679 or Soil774|Soil774.peg.2555 or Soil774|Soil774.peg.895 or Soil774|Soil774.peg.3098 or Soil774|Soil774.peg.1553 | -
MNXR100457_c | ATP + GTP → AMP + Guanosine 3'-diphosphate 5'-triphosphate | cytosol | - | Soil774|Soil774.peg.3526 | -
MNXR100099_c | Guanosine 3'-diphosphate 5'-triphosphate + H2O → H+ + Guanosine 3',5'-bis(diphosphate) + Phosphate | cytosol | - | Soil774|Soil774.peg.1668 | -
MNXR100094_c | Guanosine 3'-diphosphate 5'-triphosphate + H2O → H+ + Diphosphate + GTP | cytosol | - | Soil774|Soil774.peg.3526 | -
MNXR95958_c | H+ + Pretyrosine → CO2 + H2O + L-Phenylalanine | cytosol | - | Soil774|Soil774.peg.2646 | -
MNXR126077_c | H2O + NAD+ + L-Phenylalanine → H+ + NADH + 2 Ammonium + 3-phenyl-2-oxopropanoate | cytosol | - | Soil774|Soil774.peg.77 | -
MNXR106793_c | O2 + Choline → Hydrogen peroxide + Betaine aldehyde | cytosol | - | Soil774|Soil774.peg.701 | -
MNXR96224_c | CoA + 4-Hydroxybenzoate + ATP → Diphosphate + AMP + 4 hydroxybenoyl CoA | cytosol | - | Soil774|Soil774.peg.1477 or Soil774|Soil774.peg.50 or Soil774|Soil774.peg.1684 or Soil774|Soil774.peg.883 | -
MNXR96223_c | CoA + Benzoate + ATP → Diphosphate + AMP + Benzoyl-CoA | cytosol | - | Soil774|Soil774.peg.1477 or Soil774|Soil774.peg.50 or Soil774|Soil774.peg.1684 or Soil774|Soil774.peg.802 or Soil774|Soil774.peg.883 | -
MNXR105261_c | NADP+ + xylitol ⇌ H+ + D-Xylopyranose + NADPH | cytosol | - | Soil774|Soil774.peg.2182 | -
MNXR107063_c | D-glutamine + H2O ⇌ 2 Ammonium + D-Glutamate | cytosol | - | Soil774|Soil774.peg.55 | -
MNXR104279_c | Sedoheptulose 1 7 bisphosphate + H2O → 2 Sedoheptulose 7-phosphate + Phosphate | cytosol | - | Soil774|Soil774.peg.2774 | -
MNXR122009_c | n 1-4-alpha-D-Glucan → n Starch | cytosol | - | Soil774|Soil774.peg.1129 | -
MNXR97432_c | H2O + 5,6-dihydrouracil ⇌ H+ + 3-ureidopropanoate | cytosol | - | Soil774|Soil774.peg.641 | -
MNXR96347_c | 2 H+ + H2O + 3-ureidopropanoate → CO2 + Beta-Alanine + 2 Ammonium | cytosol | - | Soil774|Soil774.peg.2194 | -
MNXR102509_c | ATP + D Tagatose 6 phosphate → H+ + D Tagatose 1 6 biphosphate + ADP | cytosol | - | Soil774|Soil774.peg.1961 | -
MNXR111780_c | H2O + 2 O2 + Choline → H+ + 2 Hydrogen peroxide + Glycine betaine | cytosol | - | Soil774|Soil774.peg.701 | -
MNXR113840_c | NAD+ + (R,S)-2,3-butanediol ⇌ H+ + NADH + S Acetoin | cytosol | - | Soil774|Soil774.peg.901 | -
MNXR113841_c | NAD+ + (R,S)-2,3-butanediol ⇌ H+ + NADH + R Acetoin | cytosol | - | Soil774|Soil774.peg.2901 or Soil774|Soil774.peg.3406 or Soil774|Soil774.peg.1103 or Soil774|Soil774.peg.15 | -
MNXR95419_c | R Acetoin + NAD+ → H+ + NADH + Diacetyl | cytosol | - | Soil774|Soil774.peg.385 | -
MNXR112524_c | H+ + NADH + Diacetyl → S Acetoin + NAD+ | cytosol | - | Soil774|Soil774.peg.2901 or Soil774|Soil774.peg.3406 or Soil774|Soil774.peg.1103 or Soil774|Soil774.peg.15 | -
MNXR95421_c | NADP+ + R Acetoin → H+ + Diacetyl + NADPH | cytosol | - | Soil774|Soil774.peg.385 | -
MNXR100722_c | 17beta-estradiol + NAD+ ⇌ H+ + NADH + estrone | cytosol | - | Soil774|Soil774.peg.15 | -
MNXR100715_c | 17beta-estradiol + NADP+ ⇌ H+ + estrone + NADPH | cytosol | - | Soil774|Soil774.peg.15 | -
MNXR138830_c | FAD + D-Sorbitol ⇌ FADH2 + L-Sorbose | cytosol | - | Soil774|Soil774.peg.2901 | -
MNXR95866_c | ATP + molybdopterin → N-((R)-4-Phosphopantothenoyl)-L-cysteine + ADP | cytosol | - | Soil774|Soil774.peg.3069 or Soil774|Soil774.peg.1657 | -
MNXR139578_c | 2 H+ + 2,4,6-trinitrotoluene + 2 NADPH ⇌ 4-hydroxylamino-2,6-dinitrotoluene + H2O + 2 NADP+ | cytosol | - | Soil774|Soil774.peg.1759 or Soil774|Soil774.peg.1459 | -
MNXR139579_c | 2 H+ + 2 NADH + 2,4,6-trinitrotoluene ⇌ 4-hydroxylamino-2,6-dinitrotoluene + H2O + 2 NAD+ | cytosol | - | Soil774|Soil774.peg.1759 or Soil774|Soil774.peg.1459 | -
MNXR132760_c | xylitol + NAD+ ⇌ H+ + NADH + D-Xylose | cytosol | - | Soil774|Soil774.peg.2182 | -
MNXR113736_c | dihomocitrate ⇌ (-)threo-iso(homo)2citrate | cytosol | - | Soil774|Soil774.peg.2055 | -
MNXR96661_c | H2O + cis-(Homo)2-aconitate ⇌ (-)threo-iso(homo)2citrate | cytosol | - | Soil774|Soil774.peg.2055 | -
MNXR104018_c | dihomocitrate ⇌ H2O + cis-(Homo)2-aconitate | cytosol | - | Soil774|Soil774.peg.2055 | -
MNXR113737_c | trihomocitrate ⇌ (-)threo-iso(homo)3citrate | cytosol | - | Soil774|Soil774.peg.2055 | -
MNXR113738_c | H2O + cis-(Homo)3-aconitate ⇌ (-)threo-iso(homo)3citrate | cytosol | - | Soil774|Soil774.peg.2055 | -
MNXR104019_c | trihomocitrate ⇌ H2O + cis-(Homo)3-aconitate | cytosol | - | Soil774|Soil774.peg.2055 | -
MNXR121181_c | (8S)-3',8-Cyclo-7,8-dihydroguanosine 5'-triphosphate + H2O ⇌ Diphosphate + cyclic pyranopterin monophosphate hydrate | cytosol | - | Soil774|Soil774.peg.235 or Soil774|Soil774.peg.3400 | -
R11620_c | O2 + D-Sorbitol → Hydrogen peroxide + α-D-glucopyranose | cytosol | - | Soil774|Soil774.peg.685 | -
MNXR103444_c | NADH + 2 Rubredoxin oxidized → H+ + 2 Rubredoxin reduced + NAD+ | cytosol | - | Soil774|Soil774.peg.3035 or (Soil774|Soil774.peg.2579 and Soil774|Soil774.peg.3035) | -
MNXR104082_c | 4 H+ + 4 Rubredoxin reduced + O2 → 4 Rubredoxin oxidized + 2 H2O | cytosol | - | Soil774|Soil774.peg.2579 | -
MNXR120311_c | H2O + Pupylated protein → Pup-C-terminal-L-glutamate + Protein lysine | cytosol | - | Soil774|Soil774.peg.583 | -
MNXR120310_c | Pup-C-terminal-L-glutamate + Protein lysine + ATP → H+ + ADP + Phosphate + Pupylated protein | cytosol | - | Soil774|Soil774.peg.578 | -
MNXR107197_c | testosterone + NAD+ ⇌ H+ + NADH + androst-4-ene-3,17-dione | cytosol | - | Soil774|Soil774.peg.15 | -
MNXR107199_c | H+ + androst-4-ene-3,17-dione + NADPH → testosterone + NADP+ | cytosol | - | Soil774|Soil774.peg.15 | -